Organism: Rattus norvegicus
Category: Metabolic
Propagated by homology from PW020829

## Reactions among these elements
1. Dihydroxyacetone phosphate + NADH => Glycerol 3-phosphate + NAD; catalysed by Glycerol-3-phosphate dehydrogenase [NAD(+)], cytoplasmic
2. Docosanoyl-CoA + Glycerol 3-phosphate => Coenzyme A + LysoPA(22:0/0:0); catalysed by Glycerol-3-phosphate acyltransferase (Gpat2)
3. LysoPA(22:0/0:0) + α-Linolenoyl-CoA => Coenzyme A + PA(22:0/18:3(9Z,12Z,15Z)); catalysed by 1-Acyl-sn-glycerol-3-phosphate acyltransferase
4. PA(22:0/18:3(9Z,12Z,15Z)) + Water => DG(22:0/18:3(9Z,12Z,15Z)/0:0) + Phosphate; catalysed by Phosphatidate phosphatase
5. DG(22:0/18:3(9Z,12Z,15Z)/0:0) + Adrenoyl-CoA => TG(22:0/18:3(9Z,12Z,15Z)/22:4(7Z,10Z,13Z,16Z)) + Coenzyme A; catalysed by Diacylglycerol O-acyltransferase

## Proteins
Glycerol-3-phosphate dehydrogenase [NAD(+)], cytoplasmic (Gpd1, Q5I0F4)

## Metabolites
Adrenoyl-CoA; Coenzyme A; DG(22:0/18:3(9Z,12Z,15Z)/0:0); Dihydroxyacetone phosphate; Docosanoyl-CoA; Glycerol 3-phosphate; Hydrogen Ion; LysoPA(22:0/0:0); NAD; NADH; PA(22:0/18:3(9Z,12Z,15Z)); Phosphate; TG(22:0/18:3(9Z,12Z,15Z)/22:4(7Z,10Z,13Z,16Z)); Water; α-Linolenoyl-CoA

## Description
A triglyceride (TG, triacylglycerol, TAG, or triacylglyceride) is an ester derived from glycerol and three fatty acids. Triglycerides are the main constituents of body fat in humans and other animals, as well as vegetable fat. They are also present in the blood to enable the bidirectional transference of adipose fat and blood glucose from the liver, and are a major component of human skin oils. (Wikipedia) De novo biosynthesis of triglycerides is also known as the phosphatidic acid pathway, and it is mainly associated with the liver and adipose tissue. All membrane-localized enzymes are coloured dark green in the image. First, dihydroxyacetone phosphate (or glycerone phosphate) from glycolysis is used by the cytosolic enzyme glycerol-3-phosphate dehydrogenase [NAD(+)] to synthesize sn-glycerol 3-phosphate. Second, the mitochondrial outer membrane enzyme glycerol-3-phosphate acyltransferase esterifies an acyl-group to the sn-1 position of sn-glycerol 3-phosphate to form 1-acyl-sn-glycerol 3-phosphate (lysophosphatidic acid or LPA). The next three steps are localized to the endoplasmic reticulum membrane. The enzyme 1-acyl-sn-glycerol-3-phosphate acyltransferase converts LPA into phosphatidic acid (1,2-diacyl-sn-glycerol 3-phosphate) by esterifying an acyl-group to the sn-2 position of the glycerol backbone. Next, magnesium-dependent phosphatidate phosphatase catalyzes the conversion of phosphatidic acid into diacylglycerol. Last, the enzyme diacylglycerol O-acyltransferase synthesizes triacylglycerol from diacylglycerol and a fatty acyl-CoA.

Pathway: De Novo Triacylglycerol Biosynthesis TG(22:0/18:3(9Z,12Z,15Z)/22:4(7Z,10Z,13Z,16Z)) (PW171449)